Glycine, serine and threonine metabolism in Leptospira interrogans serovar Bataviae
Subsystem of 312175.13 (emmamglass/PATHGENN), a genome-scale metabolic model of Leptospira interrogans serovar Bataviae. It holds 19 reactions and 27 genes.
The model file names no subsystems; reactions are grouped by the subsystem or pathway that their identifiers have in BiGG, VMH, KEGG or MetaCyc, so a group may be only a fragment of its pathway.
Gene identifiers with a prefix, such as lic:LIC_10571, appear to be sequence matches in KEGG and can belong to other species.

- NAD + L-Homoserine ⇌ NADH + L-Aspartate4-semialdehyde + H+ in the cytosol. Homoserine Dehydrogenase (EC 1.1.1.3), encoded by lic:LIC_10571.
- NADP + L-Homoserine ⇌ NADPH + H+ + L-Aspartate4-semialdehyde in the cytosol. Homoserine Dehydrogenase (EC 1.1.1.3), encoded by lic:LIC_10571.
- NADPH + H+ + 4-Phospho-L-aspartate ⇌ NADP + Phosphate + L-Aspartate4-semialdehyde in the cytosol. Aspartate-Semialdehyde Dehydrogenase (EC 1.2.1.11), encoded by lil:LB_355 or kci:CKCE_0405.
- 2-Oxoglutarate + phosphoserine ⇌ L-Glutamate + 3-Phosphonooxypyruvate in the cytosol. 3Php Transaminase (EC 2.6.1.52), encoded by lil:LA_0366.
- NAD + 3-Phosphoglycerate ⇌ NADH + H+ + 3-Phosphonooxypyruvate in the cytosol. Phosphoglycerate Dehydrogenase (EC 1.1.1.95), encoded by fat:DVK85_06060 or lic:LIC_11992 or dfl:DFE_2862 or lmay:DPV73_16030.
- ATP + L-Aspartate ⇌ 4-Phospho-L-aspartate + ADP in the cytosol. Aspartate Kinase (EC 2.7.2.4), encoded by lil:LA_0693.
- Ectoine + H2O ⇌ (2S)-2-acetamido-4-aminobutanoate in the cytosol. R09800 (EC 3.5.4.44), encoded by htq:FRZ44_08400.
- H2O + phosphoserine → Phosphate + L-Serine in the cytosol. L-O-Phosphoserine phosphohydrolase (EC 3.1.3.3), encoded by lil:LA_2145.
- L-Serine + CDP-diacylglycerol ⇌ ps_BS + CMP + H+ in the cytosol. Cdp-Diacylglycerol:L-Serine 3-Phosphatidyltransferase (EC 2.7.8.8), encoded by lil:LA_1451.
- L-Serine + Indoleglycerol phosphate ⇌ H2O + L-Tryptophan + Glyceraldehyde3-phosphate in the cytosol. Tryptophan Synthase (EC 4.2.1.20), encoded by lil:LA_3289 or lil:LA_3288.
- L-Serine + Tetrahydrofolate ⇌ H2O + Glycine + 5-10-Methylenetetrahydrofolate in the cytosol. 5,10-Methylenetetrahydrofolate:glycine hydroxymethyltransferase (EC 2.1.2.1), encoded by lil:LA_1409.
- Lipoylprotein + Glycine + H+ ⇌ S-Aminomethyldihydrolipoylprotein + CO2 in the cytosol. Glycine-Cleavage Complex (Lipoylprotein), Mitochondrial (EC 1.4.4.2), encoded by lic:LIC_10309.
- Tetrahydrofolate + S-Aminomethyldihydrolipoylprotein ⇌ NH3 + 5-10-Methylenetetrahydrofolate + Dihydrolipolprotein in the cytosol. S-Aminomethyldihydrolipoylprotein:(6S)-Tetrahydrofolate Aminomethyltransferase (Ammonia-Forming) (EC 2.1.2.10), encoded by lil:LA_0362.
- Dihydrolipolprotein + NAD ⇌ NADH + H+ + Lipoylprotein in the cytosol. dihydrolipoylprotein:NAD+ oxidoreductase (EC 1.8.1.4), encoded by lil:LA_2115 or lil:LA_2886 or lis:LIL_11147.
- O2 + 2 H+ + Choline + 2 Reducedferredoxin ⇌ Betaine aldehyde + 2 H2O + 2 Oxidizedferredoxin in the cytosol. choline,reduced-ferredoxin:oxygen oxidoreductase (EC 1.14.15.7), encoded by lie:LIF_A0904.
- Aminoacetone + H2O + O2 → NH3 + H2O2 + 2-Oxopropanal in the cytosol. Aminoacetone:Oxygen Oxidoreductase(Deaminating) (EC 1.4.3.21, 1.4.3.4), encoded by grs:C7S20_17155 or cthe:Chro_2389.
- Creatine + H2O → Urea + Sarcosine in the cytosol. Creatine amidinohydrolase (EC 3.5.3.3), encoded by djj:COP05_06865.
- ATP + L-Homoserine → ADP + H+ + O-Phospho-L-homoserine in the cytosol. ATP:L-homoserine O-phosphotransferase (EC 2.7.1.39), encoded by lil:LA_2134.
- O-Phospho-L-homoserine + H2O → L-Threonine + Phosphate in the cytosol. O-Phospho-L-homoserine phospho-lyase (adding water) (EC 4.2.3.1, 4.2.99.2), encoded by lil:LA_3747 or camp:CFT03427_1061.